One subsystem of SRR9205668.asm1 (Gibbons-Lab/2021_microbiome_course_data), a genome-scale metabolic model of an organism or community that the file does not name: 10 reactions and 6 genes.
The model file names no subsystems; reactions are grouped by the subsystem or pathway that their identifiers have in BiGG, VMH, KEGG or MetaCyc, so a group may be only a fragment of its pathway.

reaction | equation | compartment | EC | gene rule | PMID
3  nucleotidase  guanosine 3  phosphate | Guanosine 3 phosphate + H2O <-> Guanosine + Phosphate | cytosol | 3.1.3.6 | k141_35_269 | -
Deoxycytidine kinase | ATP + Deoxycytidine -> ADP + DCMP + H+ | cytosol | 2.7.1.145, 2.7.1.213, 2.7.1.74 | k141_28_32 | -
Deoxyinosine kinase | ATP + Deoxyinosine -> ADP + DIMP C10H12N4O7P + H+ | cytosol | - | k141_5_38 | -
NAD kinase  GTP | GTP + Nicotinamide adenine dinucleotide -> GDP + H+ + Nicotinamide adenine dinucleotide phosphate | cytosol | 2.7.1.23 | k141_19_16 | -
NAD kinase  dATP | DATP + Nicotinamide adenine dinucleotide -> DADP + H+ + Nicotinamide adenine dinucleotide phosphate | cytosol | 2.7.1.23 | k141_19_16 | -
NAD kinase  dGTP | DGTP + Nicotinamide adenine dinucleotide -> DGDP + H+ + Nicotinamide adenine dinucleotide phosphate | cytosol | 2.7.1.23 | k141_19_16 | -
NAD kinase  dCTP | DCTP + Nicotinamide adenine dinucleotide -> DCDP + H+ + Nicotinamide adenine dinucleotide phosphate | cytosol | 2.7.1.23 | k141_19_16 | -
NAD kinase  dTTP | DTTP + Nicotinamide adenine dinucleotide -> DTDP + H+ + Nicotinamide adenine dinucleotide phosphate | cytosol | 2.7.1.23 | k141_19_16 | -
Phosphoribosylformylglycinamidine synthase | ATP + N2-Formyl-N1-(5-phospho-D-ribosyl)glycinamide + L-Glutamine + H2O -> ADP + 2-(Formamido)-N1-(5-phospho-D-ribosyl)acetamidine + L-Glutamate + 2 H+ + Phosphate | cytosol | 6.3.5.3 | k141_21_20 | -
Phosphoribosylaminoimidazole synthetase | ATP + 2-(Formamido)-N1-(5-phospho-D-ribosyl)acetamidine -> ADP + 5-amino-1-(5-phospho-D-ribosyl)imidazole + H+ + Phosphate | cytosol | 6.3.3.1 | k141_21_17 | -

Subsystem: Nucleotides and nucleic acids